Nucleotide Metabolism in an organism or community that the file does not name
Subsystem of SRR9206320.asm1 (Gibbons-Lab/2021_microbiome_course_data), a genome-scale metabolic model of an organism or community that the file does not name. It holds 46 reactions and 17 genes.
The model file names no subsystems; reactions are grouped by the subsystem or pathway that their identifiers have in BiGG, VMH, KEGG or MetaCyc, so a group may be only a fragment of its pathway.

- AMP + Inorganic triphosphate ⇌ ADP + Diphosphate in the cytosol. Adenylate kinase (Inorganic triphosphate) (EC 2.7.4.3), encoded by k141_45_27.
- AMP + Inorganic triphosphate ⇌ ADP + Diphosphate in the cytosol. Adenylate kinase (Inorganic triphosphate), encoded by k141_45_27.
- 5-amino-1-(5-phospho-D-ribosyl)imidazole + ATP + Bicarbonate → 5-amino-1-(5-phospho-D-ribosyl)imidazole-4-carboxylate + ADP + H+ + Phosphate in the cytosol. NCAIR synthetase and NCAIR mutase, encoded by k141_134_8.
- L-Aspartate + Carbamoyl phosphate → N-Carbamoyl-L-aspartate + H+ + Phosphate in the cytosol. Aspartate carbamoyltransferase, encoded by k141_9_40.
- ATP + Pyridoxamine → ADP + Pyridoxamine 5'-phosphate + H+ in the cytosol. ATP pyridoxal 5'-phosphotransferase, encoded by k141_29_9.
- Cytidine + DTTP ⇌ CMP + DTDP + H+ in the cytosol. DTTP cytidine 5'-phosphotransferase, encoded by k141_167_22.
- CMP + H2O + H+ → Ammonium + UMP in the cytosol. CMP deaminase (EC 3.5.4.12), encoded by k141_116_83 or k141_41_31.
- ATP + Ammonium + UTP → ADP + CTP + 2 H+ + Phosphate in the cytosol. CTP synthase  NH3 (EC 6.3.4.2), encoded by k141_33_7.
- ATP + Cytidine → ADP + CMP + H+ in the cytosol. Cytidine kinase (ATP), encoded by k141_167_22.
- Cytidine + GTP → CMP + GDP + H+ in the cytosol. Cytidine kinase (GTP), encoded by k141_167_22.
- Cytidine + DGTP ⇌ CMP + DGDP + H+ in the cytosol. Cytidylate kinase (dCMP,dGTP), encoded by k141_167_22.
- Cytidine + DATP → CMP + DADP + H+ in the cytosol. DATP cytidine 5'-phosphotransferase, encoded by k141_167_22.
- DATP + Uridine → DADP + UMP + H+ in the cytosol. DATP uridine 5'-phosphotransferase, encoded by k141_167_22.
- Cytidine + DCTP → CMP + DCDP + H+ in the cytosol. DCTP cytidine 5'-phosphotransferase, encoded by k141_167_22.
- DGTP + Uridine → DGDP + UMP + H+ in the cytosol. DGTP uridine 5'-phosphotransferase, encoded by k141_167_22.
- (S)-Dihydroorotate + NAD+ → H+ + NADH + Orotate in the cytosol. Dihydoorotic acid dehydrogenase NAD, encoded by k141_19_2 and k141_19_3.
- DTTP + Uridine → DTDP + UMP + H+ in the cytosol. DTTP uridine 5'-phosphotransferase, encoded by k141_167_22.
- Cytidine + DUTP → CMP + DUDP + H+ in the cytosol. DUTP cytidine 5'-phosphotransferase, encoded by k141_167_22.
- DUTP + Uridine → DUDP + UMP + H+ in the cytosol. DUTP uridine 5'-phosphotransferase, encoded by k141_167_22.
- ATP + L-Glutamate + TRNA (Glu) → AMP + L-Glutamyl-tRNA(Glu) + Diphosphate in the cytosol. Glutamyl-tRNA synthetase, encoded by k141_180_13.
- 5-Methylcytosine + H2O + H+ → Ammonium + Thymine in the cytosol. 5-Methylcytosine aminohydrolase (EC 3.5.4.1), encoded by k141_82_42.
- DITP(4-) + H2O → DIMP C10H12N4O7P + Diphosphate + H+ in the cytosol. Nucleoside triphosphate pyrophosphorylase (ditp), encoded by k141_40_2.
- H2O + XTP → Diphosphate + Xanthosine 5'-phosphate + H+ in the cytosol. Nucleoside triphosphate pyrophosphorylase (xtp), encoded by k141_40_2.
- DGTP + H2O → DGMP + Diphosphate + H+ in the cytosol. Nucleoside triphosphate pyrophosphorylase (dgtp), encoded by k141_40_2.
- GTP + H2O → GMP + Diphosphate + H+ in the cytosol. Nucleoside triphosphate pyrophosphorylase (gtp), encoded by k141_40_2.
- H2O + UTP → Diphosphate + UMP + H+ in the cytosol. Nucleoside triphosphate pyrophosphorylase (utp), encoded by k141_40_2.
- H2O + ITP → IMP + Diphosphate + H+ in the cytosol. Nucleoside triphosphate pyrophosphorylase (itp), encoded by k141_40_2.
- Adenosine + Phosphate ⇌ Adenine + Alpha-D-Ribose 1-phosphate in the cytosol. Purine-nucleoside phosphorylase (Adenosine), encoded by k141_221_92.
- Deoxyadenosine + Phosphate ⇌ 2-Deoxy-D-ribose 1-phosphate + Adenine in the cytosol. Purine-nucleoside phosphorylase (Deoxyadenosine), encoded by k141_221_92.
- Deoxyuridine + Phosphate ⇌ 2-Deoxy-D-ribose 1-phosphate + Uracil in the cytosol. Deoxyuridine phosphorylase, encoded by k141_221_92.
- Deoxyguanosine + Phosphate ⇌ 2-Deoxy-D-ribose 1-phosphate + Guanine in the cytosol. Purine-nucleoside phosphorylase (Deoxyguanosine), encoded by k141_221_92.
- Deoxyinosine + Phosphate ⇌ 2-Deoxy-D-ribose 1-phosphate + Hypoxanthine in the cytosol. Purine-nucleoside phosphorylase (Deoxyinosine), encoded by k141_221_92.
- Inosine + Phosphate ⇌ Hypoxanthine + Alpha-D-Ribose 1-phosphate in the cytosol. Purine-nucleoside phosphorylase (Inosine), encoded by k141_221_92.
- Phosphate + Xanthosine ⇌ Alpha-D-Ribose 1-phosphate + Xanthine in the cytosol. Purine-nucleoside phosphorylase (Xanthosine), encoded by k141_221_92.
- Cytidine + Phosphate ⇌ Cytosine + Alpha-D-Ribose 1-phosphate in the cytosol. Pyrimidine-nucleoside phosphorylase (cytosine), no gene assigned.
- Guanosine + Phosphate → Guanine + Alpha-D-Ribose 1-phosphate in the cytosol. Purine-nucleoside phosphorylase (Guanosine), encoded by k141_221_92.
- ATP + Thymidine → ADP + DTMP + H+ in the cytosol. Thymidine kinase (ATP:thymidine), encoded by k141_140_56.
- Cytidine + UTP → CMP + UDP + H+ in the cytosol. UTP cytidine 5'-phosphotransferase, encoded by k141_167_22.
- DCTP + Uridine → DCDP + UMP + H+ in the cytosol. DCTP uridine 5'-phosphotransferase, encoded by k141_167_22.
- Uridine + UTP → UDP + UMP + H+ in the cytosol. UTP uridine 5'-phosphotransferase, encoded by k141_167_22.
- ATP + Uridine → ADP + UMP + H+ in the cytosol. Uridine kinase (ATP:Uridine), encoded by k141_167_22.
- GTP + Uridine → GDP + UMP + H+ in the cytosol. Uridine kinase (GTP:Uridine), encoded by k141_167_22.
- ITP + Uridine → IDP + UMP + H+ in the cytosol. Uridine kinase (ITP:Uridine), encoded by k141_167_22.
- Cytidine + ITP → CMP + IDP + H+ in the cytosol. ITP cytidine 5'-phosphotransferase, encoded by k141_93_42.
- ATP + Deoxyuridine → ADP + DUMP + H+ in the cytosol. Deoxyuridine kinase (ATP:Deoxyuridine), encoded by k141_140_56.
- DUMP + H2O → Deoxyuridine + Phosphate in the cytosol. 5'-nucleotidase (dUMP), encoded by k141_140_3 or k141_140_56.

Genes: k141_45_27, k141_134_8, k141_9_40, k141_29_9, k141_167_22, k141_116_83, k141_41_31, k141_33_7, k141_19_2, k141_19_3, k141_140_56, k141_221_92, k141_180_13, k141_82_42, k141_140_3, k141_40_2, k141_93_42